A KEGG organism pathway
Organism: Chlamydia trachomatis L2/434/Bu(i) (Prokaryotes > Bacteria > Chlamydiota > Chlamydia)
Genes are placed on KEGG's reference pathway by orthology. The organism may not use every step.
Only part of this genome's gene assignments is listed here.

Genes:
- CTLINITIAL_04640: endonuclease IV [K01151; EC 3.1.21.2]
- CTLINITIAL_02115: NAD-dependent DNA ligase LigA [K01972; EC 6.5.1.2]
- CTLINITIAL_04545: uracil-DNA glycosylase [K03648; EC 3.2.2.27]
- CTLINITIAL_03675: single-stranded DNA exonuclease [K07462; EC 3.1.-.-]
- CTLINITIAL_00350: endonuclease III [K10773; EC 3.2.2.-, 4.2.99.18]

This pathway is Base excision repair - Chlamydia trachomatis L2/434/Bu(i).
KEGG pathway ctli03410
Class: Genetic Information Processing > Replication and repair
